filtered-Reactions.tbl (DriesClose/Validation-PaRMMoSaHN): androstenedione degradation
Organism: an organism or community that the file does not name
20 reactions and 2 genes.

1. Succinyl-CoA:acetyl-CoA C-acyltransferase, EC 2.3.1.9, 2.3.1.16
   CoA + 3-Oxoadipyl-CoA → Acetyl-CoA + Succinyl-CoA  (cytosol)
   Genes: KDHFCO_04870

2. acetyl-CoA:propanoyl-CoA 2-C-acetyltransferase, EC 2.3.1.9, 2.3.1.16
   Acetyl-CoA + Propionyl-CoA ⇌ CoA + 2-Methylacetoacetyl-CoA  (cytosol)
   Genes: KDHFCO_04870

3. butanoyl-CoA:acetyl-CoA C-butanoyltransferase, EC 2.3.1.9, 2.3.1.16
   Acetyl-CoA + Butyryl-CoA ⇌ CoA + 3-Oxohexanoyl-CoA  (cytosol)
   Genes: KDHFCO_04870

4. Octanoyl-CoA:acetyl-CoA C-acyltransferase, EC 2.3.1.9, 2.3.1.16
   Acetyl-CoA + Octanoyl-CoA ⇌ CoA + 3-Oxodecanoyl-CoA  (cytosol)
   Genes: KDHFCO_04870

5. myristoyl-CoA:acetylCoA C-myristoyltransferase, EC 2.3.1.9, 2.3.1.16
   Acetyl-CoA + Myristoyl-CoA ⇌ CoA + 3-Oxopalmitoyl-CoA  (cytosol)
   Genes: KDHFCO_04870

6. Decanoyl-CoA:acetyl-CoA C-acyltransferase, EC 2.3.1.9, 2.3.1.16
   Acetyl-CoA + Decanoyl-CoA ⇌ CoA + 3-Oxododecanoyl-CoA  (cytosol)
   Genes: KDHFCO_04870

7. Hexanoyl-CoA:acetyl-CoA C-acyltransferase, EC 2.3.1.9, 2.3.1.16
   Acetyl-CoA + Hexanoyl-CoA ⇌ CoA + 3-Oxooctanoyl-CoA  (cytosol)
   Genes: KDHFCO_04870

8. rxn03796, EC 2.3.1.9, 2.3.1.16
   CoA + Benzoyl acetyl-CoA ⇌ H+ + Acetyl-CoA + Benzoyl-CoA  (cytosol)
   Genes: KDHFCO_04870

9. Acyl-CoA:acetyl-CoA C-acyltransferase, EC 2.3.1.9, 2.3.1.16
   Acetyl-CoA + Acyl-CoA ⇌ CoA + 3-Oxoacyl-CoA  (cytosol)
   Genes: KDHFCO_04870

10. Lauroyl-CoA:acetyl-CoA C-acyltransferase, EC 2.3.1.9, 2.3.1.16
   Acetyl-CoA + Lauroyl-CoA ⇌ CoA + 3-Oxotetradecanoyl-CoA  (cytosol)
   Genes: KDHFCO_04870

11. rxn07681, EC 2.3.1.9, 2.3.1.16
   Acetyl-CoA + OPC6-CoA ⇌ CoA + 3-Oxo-OPC8-CoA  (cytosol)
   Genes: KDHFCO_04870

12. rxn07685, EC 2.3.1.9, 2.3.1.16
   Acetyl-CoA + OPC4-CoA ⇌ CoA + 3-Oxo-OPC6-CoA  (cytosol)
   Genes: KDHFCO_04870

13. rxn07689, EC 2.3.1.9, 2.3.1.16
   Acetyl-CoA + (+)-7-Isojasmonic acid CoA ⇌ CoA + 3-Oxo-OPC4-CoA  (cytosol)
   Genes: KDHFCO_04870

14. rxn07727, EC 2.3.1.9, 2.3.1.16
   Acetyl-CoA + (4Z,7Z,10Z,13Z,16Z,19Z)-Docosahexaenoyl-CoA ⇌ CoA + (6Z,9Z,12Z,15Z,18Z,21Z)-3-Oxotetracosahexa-6,9,12,15,18,21-enoyl-CoA  (cytosol)
   Genes: KDHFCO_04870

15. rxn07743, EC 2.3.1.9, 2.3.1.16
   Acetyl-CoA + (4Z,7Z,10Z,13Z,16Z)-Docosapentaenoyl-CoA ⇌ CoA + (6Z,9Z,12Z,15Z,18Z)-3-Oxotetracosapenta-6,9,12,15,18-enoyl-CoA  (cytosol)
   Genes: KDHFCO_04870

16. 7-methyl-3-oxo-6-octenoyl-CoA:acetyl-CoA C-acyltransferase, EC 2.3.1.9, 2.3.1.16
   CoA + 7-Methyl-3-oxo-6-octenoyl-CoA ⇌ Acetyl-CoA + 5-Methylhex-4-enoyl-CoA  (cytosol)
   Genes: KDHFCO_04870

17. 3-methylcrotonyl-CoA:acetyl-CoA C-acyltransferase, EC 2.3.1.9, 2.3.1.16
   CoA + 5-Methyl-3-oxo-4-hexenoyl-CoA ⇌ H+ + Acetyl-CoA + Dimethylacryloyl-CoA  (cytosol)
   Genes: KDHFCO_04870

18. acetyl-CoA C-acyltransferase, putative / 3-ketoacyl-CoA thiolase, putative, EC 2.3.1.9, 2.3.1.16
   CoA + 3alpha,7alpha-Dihydroxy-5beta-24-oxocholestanoyl-CoA → Propionyl-CoA + Chenodeoxyglycocholoyl-CoA  (cytosol)
   Genes: KDHFCO_04870

19. propanal:NAD+ oxidoreductase (CoA-acylating), EC 1.2.1.87
   NAD + CoA + Propanal ⇌ H+ + NADH + Propionyl-CoA  (cytosol)
   Genes: KDHFCO_12640

20. 3-ketoacyl-CoA thiolase, EC 2.3.1.9, 2.3.1.16
   CoA + 3-Oxostearoyl-CoA → H+ + Acetyl-CoA + Palmitoyl-CoA  (cytosol)
   Genes: KDHFCO_04870

Genes: KDHFCO_04870, KDHFCO_12640